KBase model GCF_001687565.2: Arginine and proline metabolism
Organism: Planococcus antarcticus DSM 14505
22 reactions and 26 genes.
The model file names no subsystems; reactions are grouped by the subsystem or pathway that their identifiers have in BiGG, VMH, KEGG or MetaCyc, so a group may be only a fragment of its pathway.

1. Spermidine acetyltransferase (N8) (rxn09265_c0), EC 2.3.1.57
   Acetyl-CoA + Spermidine => CoA + H+ + N8-Acetylspermidine  (cytosol)
   Genes: BBH88_RS17005

2. 4-Guanidinobutanamide amidohydrolase (rxn02275_c0), EC 3.5.1.4
   H2O + 4-Guanidinobutanamide => NH3 + 4-Guanidinobutanoate  (cytosol)
   Genes: BBH88_RS15970

3. L-arginine carboxy-lyase (agmatine-forming) (rxn00405_c0), EC 4.1.1.19
   L-Arginine + H+ => CO2 + Agmatine  (cytosol)
   Genes: BBH88_RS12520

4. Agmatine amidinohydrolase (rxn00858_c0), EC 3.5.3.11
   H2O + Agmatine => Urea + Putrescine  (cytosol)
   Genes: BBH88_RS14790

5. L-Arginine amidinohydrolase (rxn00394_c0), EC 3.5.3.1
   H2O + L-Arginine => Ornithine + Urea  (cytosol)
   Genes: BBH88_RS00970

6. L-ornithine ammonia-lyase (cyclizing; L-proline-forming) (rxn00471_c0), EC 4.3.1.12
   Ornithine => NH3 + L-Proline  (cytosol)
   Genes: BBH88_RS03400 and BBH88_RS04735

7. Proline dehydrogenase (rxn09188_c0), EC 1.5.99.8
   FAD + L-Proline <=> FADH2 + 1-Pyrroline-5-carboxylate  (cytosol)
   Genes: BBH88_RS09780 and BBH88_RS01800

8. L-Proline:NADP+ 5-oxidoreductase (rxn00931_c0), EC 1.5.1.2
   NADP + L-Proline <=> NADPH + 2 H+ + 1-Pyrroline-5-carboxylate  (cytosol)
   Genes: BBH88_RS08620

9. L-Proline:NAD+ 5-oxidoreductase (rxn00929_c0), EC 1.5.1.2
   NAD + L-Proline <=> NADH + 2 H+ + 1-Pyrroline-5-carboxylate  (cytosol)
   Genes: BBH88_RS08620

10. N2-Acetyl-L-ornithine amidohydrolase (rxn00469_c0), EC 3.5.1.14, 3.5.1.16
   H2O + N-Acetylornithine <=> Acetate + Ornithine  (cytosol)
   Genes: BBH88_RS05080

11. L-Ornithine:2-oxo-acid aminotransferase (rxn00467_c0), EC 2.6.1.13
   2-Oxoglutarate + Ornithine <=> L-Glutamate + L-Glutamate5-semialdehyde  (cytosol)
   Genes: BBH88_RS06325

12. ATP:L-glutamate 5-phosphotransferase (rxn00179_c0), EC 2.7.2.11
   ATP + L-Glutamate <=> ADP + L-Glutamyl 5-phosphate  (cytosol)
   Genes: BBH88_RS14075 and BBH88_RS17950

13. L-glutamate-5-semialdehyde:NADP+ 5-oxidoreductase (phosphorylating) (rxn02373_c0), EC 1.2.1.41
   NADPH + H+ + L-Glutamyl 5-phosphate => NADP + Phosphate + L-Glutamate5-semialdehyde  (cytosol)
   Genes: BBH88_RS14070 and BBH88_RS17945

14. L-glutamate 5-semialdehyde dehydratase (spontaneous) (rxn02374_c0)
   L-Glutamate5-semialdehyde => H2O + H+ + 1-Pyrroline-5-carboxylate  (cytosol)

15. L-Glutamate 5-semialdehyde:NAD+ oxidoreductase (rxn00183_c0), EC 1.2.1.88, 1.5.1.12
   H2O + NAD + L-Glutamate5-semialdehyde => NADH + L-Glutamate + 2 H+  (cytosol)
   Genes: BBH88_RS06320

16. Carbamoyl-phosphate:L-ornithine carbamoyltransferase (rxn01019_c0), EC 2.1.3.3
   Ornithine + Carbamoylphosphate => Phosphate + H+ + Citrulline  (cytosol)
   Genes: BBH88_RS00310

17. L-ornithine carboxy-lyase (putrescine-forming) (rxn00470_c0), EC 4.1.1.17
   Ornithine + H+ => CO2 + Putrescine  (cytosol)

18. trans-4-Hydroxy-L-proline:(acceptor) oxidoreductase (rxn02359_c0), EC 1.5.-.-
   FAD + trans-4-Hydroxy-L-proline <=> FADH2 + 3-Hydroxy-L-1-pyrroline-5-carboxylate  (cytosol)
   Genes: BBH88_RS09780 and BBH88_RS01800

19. 4-Aminobutyraldehyde:NAD+ oxidoreductase (rxn01459_c0), EC 1.2.1.3
   H2O + NADP + 4-Aminobutanal => NADPH + 2 H+ + GABA  (cytosol)
   Genes: BBH88_RS16025 and BBH88_RS08185 and BBH88_RS12800 and BBH88_RS09655 and BBH88_RS04820

20. 4-aminobutanal:NAD+ 1-oxidoreductase (rxn01851_c0), EC 1.2.1.-, 1.2.1.19, 1.2.1.3
   H2O + NAD + 4-Aminobutanal => NADH + 2 H+ + GABA  (cytosol)
   Genes: BBH88_RS16025 and BBH88_RS08185 and BBH88_RS12800 and BBH88_RS09655 and BBH88_RS04820

21. Urea-1-carboxylate amidohydrolase (rxn00002_c0), EC 3.5.1.54
   H2O + 3 H+ + Allophanate => 2 CO2 + 2 NH3  (cytosol)
   Genes: BBH88_RS01365 and BBH88_RS01360

22. L-Arginine,NADPH:oxygen oxidoreductase (N-(omega)-hydroxyarginine-forming) (rxn00400_c0), EC 1.14.13.39
   NADPH + O2 + L-Arginine + H+ => H2O + NADP + N-(omega)-Hydroxyarginine  (cytosol)
   Genes: BBH88_RS15610